One subsystem of metaCycRxns (SysBioChalmers/RAVEN), a genome-scale metabolic model of an organism or community that the file does not name: 4 reactions.

1. 5,10-methylenetetrahydrofolate:NADP+ oxidoreductase, EC 1.5.1.5
   (-)CH2H4folate + NADP <=> 5-10-METHENYL-THF-GLU-N + NADPH

2. 5,10-Methenyltetrahydrofolate 5-hydrolase(decyclizing), EC 3.5.4.9
   5-10-METHENYL-THF-GLU-N + H2O <=> FORMYL-THF-GLU-N + H+

3. 10-Formyltetrahydrofolate amidohydrolase, EC 3.5.1.10
   FORMYL-THF-GLU-N + H2O => Formate + H+ + H4PteGlun

4. formaldehyde thf binding
   Formaldehyde + H4PteGlun => (-)CH2H4folate + H2O
   Evidence: PMID 5954363

Subsystem: formaldehyde oxidation VII (THF pathway)